One subsystem of GCA_000018045.1 (dienerlab/2026_strain_course), a genome-scale metabolic model of an organism or community that the file does not name: 117 reactions and 11 genes.

reaction | equation | compartment | EC | gene rule | PMID
Succinyl-CoA:acetyl-CoA C-acyltransferase | CoA + 3-Oxoadipyl-CoA → Acetyl-CoA + Succinyl-CoA | cytosol | 2.3.1.16, 2.3.1.9 | CP000822_1_154 or CP000822_1_3508 or CP000822_1_369 or CP000822_1_457 | -
Acetyl-CoA:acetyl-CoA C-acetyltransferase | 2 Acetyl-CoA ⇌ CoA + Acetoacetyl-CoA | cytosol | 2.3.1.16, 2.3.1.9 | CP000822_1_154 or CP000822_1_3508 or CP000822_1_369 or CP000822_1_457 | -
(S)-3-Hydroxybutanoyl-CoA:NAD+ oxidoreductase | NAD + (S)-3-Hydroxybutyryl-CoA ⇌ H+ + NADH + Acetoacetyl-CoA | cytosol | 1.1.1.35 | CP000822_1_155 or CP000822_1_370 or CP000822_1_722 | -
acetyl-CoA:propanoyl-CoA 2-C-acetyltransferase | Acetyl-CoA + Propionyl-CoA ⇌ CoA + 2-Methylacetoacetyl-CoA | cytosol | 2.3.1.16, 2.3.1.9 | CP000822_1_154 or CP000822_1_3508 or CP000822_1_369 or CP000822_1_457 | -
butanoyl-CoA:acetyl-CoA C-butanoyltransferase | Acetyl-CoA + Butyryl-CoA ⇌ CoA + 3-Oxohexanoyl-CoA | cytosol | 2.3.1.16, 2.3.1.9 | CP000822_1_154 or CP000822_1_3508 or CP000822_1_369 or CP000822_1_457 | -
(S)-Hydroxyhexanoyl-CoA:NAD+ oxidoreductase | NAD + (S)-Hydroxyhexanoyl-CoA ⇌ H+ + NADH + 3-Oxohexanoyl-CoA | cytosol | 1.1.1.35 | CP000822_1_155 or CP000822_1_370 or CP000822_1_722 | -
Octanoyl-CoA:acetyl-CoA C-acyltransferase | Acetyl-CoA + Octanoyl-CoA ⇌ CoA + 3-Oxodecanoyl-CoA | cytosol | 2.3.1.16, 2.3.1.9 | CP000822_1_154 or CP000822_1_3508 or CP000822_1_369 or CP000822_1_457 | -
(S)-Hydroxydecanoyl-CoA:NAD+ oxidoreductase | NAD + (S)-Hydroxydecanoyl-CoA ⇌ H+ + NADH + 3-Oxodecanoyl-CoA | cytosol | 1.1.1.35 | CP000822_1_155 or CP000822_1_370 or CP000822_1_722 | -
myristoyl-CoA:acetylCoA C-myristoyltransferase | Acetyl-CoA + Myristoyl-CoA ⇌ CoA + 3-Oxopalmitoyl-CoA | cytosol | 2.3.1.16, 2.3.1.9 | CP000822_1_154 or CP000822_1_3508 or CP000822_1_369 or CP000822_1_457 | -
(S)-3-Hydroxyhexadecanoyl-CoA:NAD+ oxidoreductase | NAD + (S)-3-Hydroxyhexadecanoyl-CoA ⇌ H+ + NADH + 3-Oxopalmitoyl-CoA | cytosol | 1.1.1.35 | CP000822_1_155 or CP000822_1_370 or CP000822_1_722 | -
Decanoyl-CoA:acetyl-CoA C-acyltransferase | Acetyl-CoA + Decanoyl-CoA ⇌ CoA + 3-Oxododecanoyl-CoA | cytosol | 2.3.1.16, 2.3.1.9 | CP000822_1_154 or CP000822_1_3508 or CP000822_1_369 or CP000822_1_457 | -
(S)-3-Hydroxydodecanoyl-CoA:NAD+ oxidoreductase | NAD + (S)-3-Hydroxydodecanoyl-CoA ⇌ H+ + NADH + 3-Oxododecanoyl-CoA | cytosol | 1.1.1.35 | CP000822_1_155 or CP000822_1_370 or CP000822_1_722 | -
Hexanoyl-CoA:acetyl-CoA C-acyltransferase | Acetyl-CoA + Hexanoyl-CoA ⇌ CoA + 3-Oxooctanoyl-CoA | cytosol | 2.3.1.16, 2.3.1.9 | CP000822_1_154 or CP000822_1_3508 or CP000822_1_369 or CP000822_1_457 | -
(S)-Hydroxyoctanoyl-CoA:NAD+ oxidoreductase | NAD + (S)-Hydroxyoctanoyl-CoA ⇌ H+ + NADH + 3-Oxooctanoyl-CoA | cytosol | 1.1.1.35 | CP000822_1_155 or CP000822_1_370 or CP000822_1_722 | -
rxn03796 | CoA + Benzoyl acetyl-CoA ⇌ H+ + Acetyl-CoA + Benzoyl-CoA | cytosol | 2.3.1.16, 2.3.1.9 | CP000822_1_154 or CP000822_1_3508 or CP000822_1_369 or CP000822_1_457 | -
Acyl-CoA:acetyl-CoA C-acyltransferase | Acetyl-CoA + Acyl-CoA ⇌ CoA + 3-Oxoacyl-CoA | cytosol | 2.3.1.16, 2.3.1.9 | CP000822_1_154 or CP000822_1_3508 or CP000822_1_369 or CP000822_1_457 | -
(3S)-3-Hydroxyacyl-CoA:NAD+ oxidoreductase | NAD + (S)-3-Hydroxyacyl-CoA ⇌ H+ + NADH + 3-Oxoacyl-CoA | cytosol | 1.1.1.35 | CP000822_1_155 or CP000822_1_370 or CP000822_1_722 | -
Lauroyl-CoA:acetyl-CoA C-acyltransferase | Acetyl-CoA + Lauroyl-CoA ⇌ CoA + 3-Oxotetradecanoyl-CoA | cytosol | 2.3.1.16, 2.3.1.9 | CP000822_1_154 or CP000822_1_3508 or CP000822_1_369 or CP000822_1_457 | -
(S)-3-Hydroxytetradecanoyl-CoA:NAD+ oxidoreductase | H+ + NADH + 3-Oxotetradecanoyl-CoA → NAD + (S)-3-Hydroxytetradecanoyl-CoA | cytosol | 1.1.1.35 | CP000822_1_155 or CP000822_1_370 or CP000822_1_722 | -
(S)-3-Hydroxytetradecanoyl-CoA hydro-lyase | (S)-3-Hydroxytetradecanoyl-CoA ⇌ H2O + (2E)-Tetradecenoyl-CoA | cytosol | 4.2.1.17 | CP000822_1_155 or CP000822_1_370 | -
Tetradecanoyl-CoA:(acceptor) 2,3-oxidoreductase | H+ + FAD + Myristoyl-CoA ⇌ FADH2 + (2E)-Tetradecenoyl-CoA | cytosol | 1.3.8.7 | CP000822_1_2470 | -
rxn07681 | Acetyl-CoA + OPC6-CoA ⇌ CoA + 3-Oxo-OPC8-CoA | cytosol | 2.3.1.16, 2.3.1.9 | CP000822_1_154 or CP000822_1_3508 or CP000822_1_369 or CP000822_1_457 | -
rxn07680 | NAD + 3-Hydroxy-OPC8-CoA ⇌ H+ + NADH + 3-Oxo-OPC8-CoA | cytosol | 1.1.1.35 | CP000822_1_155 or CP000822_1_370 or CP000822_1_722 | -
rxn07685 | Acetyl-CoA + OPC4-CoA ⇌ CoA + 3-Oxo-OPC6-CoA | cytosol | 2.3.1.16, 2.3.1.9 | CP000822_1_154 or CP000822_1_3508 or CP000822_1_369 or CP000822_1_457 | -
rxn07684 | NAD + 3-Hydroxy-OPC6-CoA ⇌ H+ + NADH + 3-Oxo-OPC6-CoA | cytosol | 1.1.1.35 | CP000822_1_155 or CP000822_1_370 or CP000822_1_722 | -
rxn07689 | Acetyl-CoA + (+)-7-Isojasmonic acid CoA ⇌ CoA + 3-Oxo-OPC4-CoA | cytosol | 2.3.1.16, 2.3.1.9 | CP000822_1_154 or CP000822_1_3508 or CP000822_1_369 or CP000822_1_457 | -
rxn07688 | NAD + 3-Hydroxy-OPC4-CoA ⇌ H+ + NADH + 3-Oxo-OPC4-CoA | cytosol | 1.1.1.35 | CP000822_1_155 or CP000822_1_370 or CP000822_1_722 | -
rxn07727 | Acetyl-CoA + (4Z,7Z,10Z,13Z,16Z,19Z)-Docosahexaenoyl-CoA ⇌ CoA + (6Z,9Z,12Z,15Z,18Z,21Z)-3-Oxotetracosahexa-6,9,12,15,18,21-enoyl-CoA | cytosol | 2.3.1.16, 2.3.1.9 | CP000822_1_154 or CP000822_1_3508 or CP000822_1_369 or CP000822_1_457 | -
rxn07726 | NAD + (6Z,9Z,12Z,15Z,18Z,21Z)-3-Hydroxytetracosahexa-6,9,12,15,18,21- enoyl-CoA ⇌ H+ + NADH + (6Z,9Z,12Z,15Z,18Z,21Z)-3-Oxotetracosahexa-6,9,12,15,18,21-enoyl-CoA | cytosol | 1.1.1.35, 1.1.1.211 | CP000822_1_155 or CP000822_1_370 or CP000822_1_722 | -
rxn07743 | Acetyl-CoA + (4Z,7Z,10Z,13Z,16Z)-Docosapentaenoyl-CoA ⇌ CoA + (6Z,9Z,12Z,15Z,18Z)-3-Oxotetracosapenta-6,9,12,15,18-enoyl-CoA | cytosol | 2.3.1.16, 2.3.1.9 | CP000822_1_154 or CP000822_1_3508 or CP000822_1_369 or CP000822_1_457 | -
rxn07742 | NAD + (6Z,9Z,12Z,15Z,18Z)-3-Hydroxytetracosapenta-6,9,12,15,18-enoyl-CoA ⇌ H+ + NADH + (6Z,9Z,12Z,15Z,18Z)-3-Oxotetracosapenta-6,9,12,15,18-enoyl-CoA | cytosol | 1.1.1.35, 1.1.1.211 | CP000822_1_155 or CP000822_1_370 or CP000822_1_722 | -
7-methyl-3-oxo-6-octenoyl-CoA:acetyl-CoA C-acyltransferase | CoA + 7-Methyl-3-oxo-6-octenoyl-CoA ⇌ Acetyl-CoA + 5-Methylhex-4-enoyl-CoA | cytosol | 2.3.1.16, 2.3.1.9 | CP000822_1_154 or CP000822_1_3508 or CP000822_1_369 or CP000822_1_457 | -
3-methylcrotonyl-CoA:acetyl-CoA C-acyltransferase | CoA + 5-Methyl-3-oxo-4-hexenoyl-CoA ⇌ H+ + Acetyl-CoA + Dimethylacryloyl-CoA | cytosol | 2.3.1.16, 2.3.1.9 | CP000822_1_154 or CP000822_1_3508 or CP000822_1_369 or CP000822_1_457 | -
3-Hydroxyisopentyl-CoA hydro-lyase | 3-Hydroxyisovaleryl-CoA ⇌ H2O + H+ + Dimethylacryloyl-CoA | cytosol | 4.2.1.17 | CP000822_1_155 or CP000822_1_370 | -
Butanoate:CoA ligase (AMP-forming) | ATP + CoA + Butyrate → PPi + H+ + AMP + Butyryl-CoA | cytosol | 6.2.1.2, 6.2.1.3 | CP000822_1_2785 or CP000822_1_983 | -
Palmitate:CoA ligase (AMP-forming) | ATP + CoA + Palmitate → PPi + H+ + AMP + Palmitoyl-CoA | cytosol | 6.2.1.2, 6.2.1.3 | CP000822_1_2785 or CP000822_1_983 | -
Palmitoyl-CoA:oxygen 2-oxidoreductase | H+ + FAD + Palmitoyl-CoA → FADH2 + (2E)-Hexadecenoyl-CoA | cytosol | 1.3.8.7 | CP000822_1_2470 | -
(S)-3-Hydroxyhexadecanoyl-CoA hydro-lyase | (S)-3-Hydroxyhexadecanoyl-CoA ⇌ H2O + (2E)-Hexadecenoyl-CoA | cytosol | 4.2.1.17 | CP000822_1_155 or CP000822_1_370 | -
2-Methylpropanoyl-CoA:oxygen 2,3-oxidoreductase | O2 + 2 Isobutyryl-CoA → 2 H2O + 2 Methacrylyl-CoA | cytosol | 1.3.8.1 | - | -
(S)-3-Hydroxyisobutyryl-CoA hydro-lyase | H2O + Methacrylyl-CoA ⇌ (S)-3-Hydroxyisobutyryl-CoA | cytosol | 4.2.1.17 | CP000822_1_155 or CP000822_1_370 | -
Enoyl-CoA hydratase | H2O + H+ + Methacrylyl-CoA ⇌ 3-Hydroxyisobutyryl-CoA | cytosol | 4.2.1.17 | CP000822_1_155 or CP000822_1_370 | -
(S)-3-Hydroxybutanoyl-CoA hydro-lyase | (S)-3-Hydroxybutyryl-CoA ⇌ H2O + Crotonyl-CoA | cytosol | 4.2.1.150 | - | -
Butanoyl-CoA:oxygen 2-oxidoreductase | FADH2 + Crotonyl-CoA → H+ + FAD + Butyryl-CoA | cytosol | 1.3.8.1 | - | -
(3R)-3-Hydroxybutanoyl-CoA hydro-lyase | (R)-3-Hydroxybutanoyl-CoA ⇌ H2O + Crotonyl-CoA | cytosol | 4.2.1.150 | - | -
rxn03874 | H2O + H+ + Crotonyl-CoA ⇌ 3-Hydroxybutanoyl-CoA | cytosol | 4.2.1.150 | - | -
3-Hydroxypropionyl-CoA hydro-lyase | 3-Hydroxypropanoyl-CoA ⇌ H2O + Acrylyl-CoA | cytosol | 4.2.1.17 | CP000822_1_155 or CP000822_1_370 | -
(S)-2-methylbutanoyl-CoA:oxygen 2,3-oxidoreductase | O2 + 2 2-Methylbutyryl-CoA → 2 H2O + 2 Tiglyl-CoA | cytosol | 1.3.8.1 | - | -
(2S,3S)-3-Hydroxy-2-methylbutanoyl-CoA hydro-liase | 2-methyl-3-hydroxy-butyryl-CoA ⇌ H2O + Tiglyl-CoA | cytosol | 4.2.1.17 | CP000822_1_155 or CP000822_1_370 | -
Enoyl-CoA-hydratase-1 | H2O + H+ + Tiglyl-CoA ⇌ 3-Hydroxy-2-methyl-butyryl-CoA | cytosol | 4.2.1.17 | CP000822_1_155 or CP000822_1_370 | -
3-Methylbutanoyl-CoA:(acceptor) 2,3-oxidoreductase | H+ + FAD + Isovaleryl-CoA → FADH2 + Dimethylacryloyl-CoA | cytosol | 1.3.8.7 | CP000822_1_3039 | -
3-cis-Dodecenoyl-CoA delta3-cis-delta2-trans-isomerase | (3Z)-Dodecenoyl-CoA ⇌ H+ + (2E)-Dodecenoyl-CoA | cytosol | 5.3.3.8 | CP000822_1_155 or CP000822_1_370 | -
Lauroyl-CoA:(acceptor) 2,3-oxidoreductase | H+ + FAD + Lauroyl-CoA ⇌ FADH2 + (2E)-Dodecenoyl-CoA | cytosol | 1.3.8.7 | CP000822_1_2470 | -
(S)-3-Hydroxydodecanoyl-CoA hydro-lyase | (S)-3-Hydroxydodecanoyl-CoA ⇌ H2O + (2E)-Dodecenoyl-CoA | cytosol | 4.2.1.17 | CP000822_1_155 or CP000822_1_370 | -
(S)-Hydroxydecanoyl-CoA hydro-lyase | (S)-Hydroxydecanoyl-CoA ⇌ H2O + (2E)-Decenoyl-CoA | cytosol | 4.2.1.17 | CP000822_1_155 or CP000822_1_370 | -
Decanoyl-CoA:(acceptor) 2,3-oxidoreductase | H+ + FAD + Decanoyl-CoA ⇌ FADH2 + (2E)-Decenoyl-CoA | cytosol | 1.3.8.7 | CP000822_1_2470 | -
(S)-Hydroxyoctanoyl-CoA hydro-lyase | (S)-Hydroxyoctanoyl-CoA ⇌ H2O + (2E)-Octenoyl-CoA | cytosol | 4.2.1.17 | CP000822_1_155 or CP000822_1_370 | -
Octanoyl-CoA:oxygen 2-oxidoreductase | H+ + FAD + Octanoyl-CoA ⇌ FADH2 + (2E)-Octenoyl-CoA | cytosol | 1.3.8.7 | CP000822_1_2470 | -
(S)-Hydroxyhexanoyl-CoA hydro-lyase | (S)-Hydroxyhexanoyl-CoA ⇌ H2O + (2E)-Hexenoyl-CoA | cytosol | 4.2.1.17 | CP000822_1_155 or CP000822_1_370 | -
Hexanoyl-CoA:(acceptor) 2,3-oxidoreductase | H+ + FAD + Hexanoyl-CoA ⇌ FADH2 + (2E)-Hexenoyl-CoA | cytosol | 1.3.8.7 | - | -
cis,cis-3,6-Dodecadienoyl-CoA delta3-cis-delta2-trans-isomerase | cis,cis-3,6-Dodecadienoyl-CoA ⇌ trans,cis-Lauro-2,6-dienoyl-CoA | cytosol | 5.3.3.8 | CP000822_1_155 or CP000822_1_370 | -
3alpha,7alpha,24-trihydroxy-5beta-cholestanoyl-CoA:NAD+ oxidoreductase | NAD + 3alpha,7alpha,24-Trihydroxy-5beta-cholestanoyl-CoA ⇌ H+ + NADH + 3alpha,7alpha-Dihydroxy-5beta-24-oxocholestanoyl-CoA | cytosol | 1.1.1.35 | CP000822_1_155 or CP000822_1_370 or CP000822_1_722 | -
acetyl-CoA C-acyltransferase, putative / 3-ketoacyl-CoA thiolase, putative | CoA + 3alpha,7alpha-Dihydroxy-5beta-24-oxocholestanoyl-CoA → Propionyl-CoA + Chenodeoxyglycocholoyl-CoA | cytosol | 2.3.1.16, 2.3.1.9 | CP000822_1_154 or CP000822_1_3508 or CP000822_1_369 or CP000822_1_457 | -
Propanoyl-CoA:(acceptor) 2,3-oxidoreductase | 2 H+ + FAD + Propionyl-CoA → Acrylyl-CoA + FADH2 | cytosol | 1.3.8.7 | - | -
Propanoyl-CoA:(acceptor) 2,3-oxidoreductase | 2 H+ + Propionyl-CoA + Electron-transferring flavoprotein → Acrylyl-CoA + Reduced electron-transferring flavoprotein | cytosol | 1.3.8.7 | CP000822_1_2470 | -
3alpha,7alpha,12alpha,24-tetrahydroxy-5beta-cholestanoyl-CoA:NAD+ oxidoreductase | NAD + 3alpha,7alpha,12alpha,24-Tetrahydroxy-5beta-cholestanoyl-CoA ⇌ H+ + NADH + 3alpha,7alpha,12alpha-Trihydroxy-5beta-24-oxocholestanoyl-CoA | cytosol | 1.1.1.35 | CP000822_1_155 or CP000822_1_370 or CP000822_1_722 | -
3alpha,7alpha,12alpha,24-tetrahydroxy-5beta-cholestanoyl-CoA:NAD+ oxidoreductase | NAD + (24R,25R)-3alpha,7alpha,12alpha,24-Tetrahydroxy-5beta-cholestan-26- oyl-CoA ⇌ H+ + NADH + 3alpha,7alpha,12alpha-Trihydroxy-5beta-24-oxocholestanoyl-CoA | cytosol | 1.1.1.35 | CP000822_1_155 or CP000822_1_370 or CP000822_1_722 | -
(3S)-3-Hydroxyacyl-CoA:NAD+ oxidoreductase | NAD + (Hydroxymethylphenyl)succinyl-CoA ⇌ H+ + NADH + Benzoylsuccinyl-CoA | cytosol | 1.1.1.35 | CP000822_1_155 or CP000822_1_370 or CP000822_1_722 | -
cis-2-Methyl-5-isopropylhexa-2,5-dienoyl-CoA hydro-lyase | H2O + cis-2-Methyl-5-isopropylhexa-2,5-dienoyl-CoA ⇌ 3-Hydroxy-2,6-dimethyl-5-methylene-heptanoyl-CoA | cytosol | 4.2.1.17 | CP000822_1_155 or CP000822_1_370 | -
trans-2-Methyl-5-isopropylhexa-2,5-dienoyl-CoA hydro-lyase | H2O + trans-2-Methyl-5-isopropylhexa-2,5-dienoyl-CoA ⇌ 3-Hydroxy-2,6-dimethyl-5-methylene-heptanoyl-CoA | cytosol | 4.2.1.17 | CP000822_1_155 or CP000822_1_370 | -
(S)-3-hydroxyacyl-CoA:NAD+ oxidoreductase | H+ + NADH + 3-Oxoadipyl-CoA → NAD + (3S)-3-Hydroxyadipyl-CoA | cytosol | 1.1.1.35 | CP000822_1_155 or CP000822_1_370 or CP000822_1_722 | -
(3S)-3-hydroxyacyl-CoA hydro-lyase | H2O + 5-Carboxy-2-pentenoyl-CoA ⇌ H+ + (3S)-3-Hydroxyadipyl-CoA | cytosol | 4.2.1.17 | CP000822_1_155 or CP000822_1_370 | -
FACOAL140(ISO) | ATP + CoA + fa1 → PPi + AMP + fa1coa | cytosol | 6.2.1.2, 6.2.1.3 | CP000822_1_2785 or CP000822_1_983 | -
FACOAL150(anteiso) | ATP + CoA + fa4 → PPi + AMP + fa4coa | cytosol | 6.2.1.2, 6.2.1.3 | CP000822_1_2785 or CP000822_1_983 | -
FACOAL150(ISO) | ATP + CoA + fa3 → PPi + AMP + fa3coa | cytosol | 6.2.1.2, 6.2.1.3 | CP000822_1_2785 or CP000822_1_983 | -
FACOAL160(ISO) | ATP + CoA + fa6 → PPi + AMP + fa6coa | cytosol | 6.2.1.2, 6.2.1.3 | CP000822_1_2785 or CP000822_1_983 | -
FACOAL170(anteiso) | ATP + CoA + fa12 → PPi + AMP + fa12coa | cytosol | 6.2.1.2, 6.2.1.3 | CP000822_1_2785 or CP000822_1_983 | -
FACOAL170(ISO) | ATP + CoA + fa11 → PPi + AMP + fa11coa | cytosol | 6.2.1.2, 6.2.1.3 | CP000822_1_2785 or CP000822_1_983 | -
acyl-coenzyme A ligase | ATP + CoA + Myristic acid → PPi + H+ + AMP + Myristoyl-CoA | cytosol | 6.2.1.2, 6.2.1.3 | CP000822_1_2785 or CP000822_1_983 | -
(3S)-3-Hydroxyacyl-CoA hydro-lyase | (S)-3-Hydroxyacyl-CoA ⇌ H2O + trans-2-Enoyl-CoA | cytosol | 4.2.1.17 | CP000822_1_155 or CP000822_1_370 | -
(3R)-3-Hydroxyacyl-CoA hydro-lyase | (R)-3-Hydroxyacyl-CoA ⇌ H2O + cis-2,3-Dehydroacyl-CoA | cytosol | 4.2.1.17 | CP000822_1_155 or CP000822_1_370 | -
rxn07679 | 3-Hydroxy-OPC8-CoA ⇌ H2O + trans-2-Enoyl-OPC8-CoA | cytosol | 4.2.1.17 | CP000822_1_155 or CP000822_1_370 | -
rxn07683 | 3-Hydroxy-OPC6-CoA ⇌ H2O + trans-2-Enoyl-OPC6-CoA | cytosol | 4.2.1.17 | CP000822_1_155 or CP000822_1_370 | -
rxn07687 | 3-Hydroxy-OPC4-CoA ⇌ H2O + trans-2-Enoyl-OPC4-CoA | cytosol | 4.2.1.17 | CP000822_1_155 or CP000822_1_370 | -
3-hydroxy-5-methylhex-4-enoyl-CoA hydro-lyase | H2O + (2E)-5-Methylhexa-2,4-dienoyl-CoA ⇌ 3-Hydroxy-5-methylhex-4-enoyl-CoA | cytosol | 4.2.1.17 | CP000822_1_155 or CP000822_1_370 | -
3-hydroxy-5-methylhex-4-enoyl-CoA:NAD+ oxidoreductase | NAD + 3-Hydroxy-5-methylhex-4-enoyl-CoA ⇌ H+ + NADH + 5-Methyl-3-oxo-4-hexenoyl-CoA | cytosol | 1.1.1.35 | CP000822_1_155 or CP000822_1_370 or CP000822_1_722 | -
3-hydroxyacyl-CoA dehydratase (3-hydroxyoctadecanoyl-CoA) | (S)-3-Hydroxyoctadecanoyl-CoA ⇌ H2O + (2E)-Octadecenoyl-CoA | cytosol | 4.2.1.17 | CP000822_1_155 or CP000822_1_370 | -
fatty-acid-CoA ligase (decanoate transport via vectoral Co-A coupling) | ATP [cytosol] + CoA [cytosol] + H+ [extracellular space] + Decanoate [extracellular space] → PPi [cytosol] + 2 H+ [cytosol] + AMP [cytosol] + Decanoyl-CoA [cytosol] | several | 6.2.1.2, 6.2.1.3 | CP000822_1_2785 or CP000822_1_983 | -
fatty-acid-CoA ligase (dodecanoate transport via vectoral Co-A coupling) | ATP [cytosol] + CoA [cytosol] + H+ [extracellular space] + ddca [extracellular space] → PPi [cytosol] + 2 H+ [cytosol] + AMP [cytosol] + Lauroyl-CoA [cytosol] | several | 6.2.1.2, 6.2.1.3 | CP000822_1_2785 or CP000822_1_983 | -
fatty-acid-CoA ligase (tetradecanoate transport via vectoral Co-A coupling) | ATP [cytosol] + CoA [cytosol] + H+ [extracellular space] + Myristic acid [extracellular space] → PPi [cytosol] + 2 H+ [cytosol] + AMP [cytosol] + Myristoyl-CoA [cytosol] | several | 6.2.1.2, 6.2.1.3 | CP000822_1_2785 or CP000822_1_983 | -
fatty-acid-CoA ligase (tetradecenoate transport via vectoral Co-A coupling) | ATP [cytosol] + CoA [cytosol] + H+ [extracellular space] + tetradecenoate [extracellular space] → PPi [cytosol] + H+ [cytosol] + AMP [cytosol] + Tetradecenoyl-CoA [cytosol] | several | 6.2.1.2, 6.2.1.3 | CP000822_1_2785 or CP000822_1_983 | -
tetradecenoyl-coa cis-trans isomerization | Tetradecenoyl-CoA → H+ + (2E)-Tetradecenoyl-CoA | cytosol | 5.3.3.8 | CP000822_1_155 or CP000822_1_370 | -
fatty-acid-CoA ligase (hexadecanoate transport via vectoral Co-A coupling) | ATP [cytosol] + CoA [cytosol] + H+ [extracellular space] + Palmitate [extracellular space] → PPi [cytosol] + 2 H+ [cytosol] + AMP [cytosol] + Palmitoyl-CoA [cytosol] | several | 6.2.1.2, 6.2.1.3 | CP000822_1_2785 or CP000822_1_983 | -
fatty-acid-CoA ligase (hexadecenoate transport via vectoral Co-A coupling) | ATP [cytosol] + CoA [cytosol] + H+ [extracellular space] + hexadecenoate [extracellular space] → PPi [cytosol] + H+ [cytosol] + AMP [cytosol] + Hexadecenoyl-CoA [cytosol] | several | 6.2.1.2, 6.2.1.3 | CP000822_1_2785 or CP000822_1_983 | -
hexadecenoyl-coa cis-trans isomerization | Hexadecenoyl-CoA → H+ + (2E)-Hexadecenoyl-CoA | cytosol | 5.3.3.8 | CP000822_1_155 or CP000822_1_370 | -
fatty-acid-CoA ligase (octadecanoate transport via vectoral Co-A coupling) | ATP [cytosol] + CoA [cytosol] + H+ [extracellular space] + ocdca [extracellular space] → PPi [cytosol] + 2 H+ [cytosol] + AMP [cytosol] + strcoa [cytosol] | several | 6.2.1.2, 6.2.1.3 | CP000822_1_2785 or CP000822_1_983 | -
acyl-CoA dehydrogenase (octadecanoyl-CoA) | 2 H+ + FAD + strcoa → FADH2 + (2E)-Octadecenoyl-CoA | cytosol | 1.3.8.7 | CP000822_1_2470 | -
fatty-acid-CoA ligase (octadecenoate transport via vectoral Co-A coupling) | ATP [cytosol] + CoA [cytosol] + H+ [extracellular space] + octadecenoate [extracellular space] → PPi [cytosol] + H+ [cytosol] + AMP [cytosol] + Octadecenoyl-CoA [cytosol] | several | 6.2.1.2, 6.2.1.3 | CP000822_1_2785 or CP000822_1_983 | -
Octadecenoyl-coa cis-trans isomerization | Octadecenoyl-CoA → (2E)-Octadecenoyl-CoA | cytosol | 5.3.3.8 | CP000822_1_155 or CP000822_1_370 | -
fatty-acid-CoA ligase (hexanoate transport via vectoral Co-A coupling) | ATP [cytosol] + CoA [cytosol] + H+ [extracellular space] + Hexanoate [extracellular space] → PPi [cytosol] + 2 H+ [cytosol] + AMP [cytosol] + Hexanoyl-CoA [cytosol] | several | 6.2.1.2, 6.2.1.3 | CP000822_1_2785 or CP000822_1_983 | -
fatty-acid-CoA ligase (octanoate transport via vectoral Co-A coupling) | ATP [cytosol] + CoA [cytosol] + H+ [extracellular space] + octanoate [extracellular space] → PPi [cytosol] + 2 H+ [cytosol] + AMP [cytosol] + Octanoyl-CoA [cytosol] | several | 6.2.1.2, 6.2.1.3 | CP000822_1_2785 or CP000822_1_983 | -
3-hydroxyacyl-CoA dehydrogenase (3-oxooctadecanoyl-CoA) | NAD + (S)-3-Hydroxyoctadecanoyl-CoA → H+ + NADH + 3-Oxostearoyl-CoA | cytosol | 1.1.1.35 | CP000822_1_155 or CP000822_1_370 or CP000822_1_722 | -
3-ketoacyl-CoA thiolase | CoA + 3-Oxostearoyl-CoA → H+ + Acetyl-CoA + Palmitoyl-CoA | cytosol | 2.3.1.16, 2.3.1.9 | CP000822_1_154 or CP000822_1_3508 or CP000822_1_369 or CP000822_1_457 | -
octanoyl-CoA ligase | ATP + CoA + octanoate → PPi + H+ + AMP + Octanoyl-CoA | cytosol | 6.2.1.2, 6.2.1.3 | CP000822_1_2785 or CP000822_1_983 | -
fatty-acid--CoA ligase (octadecynoate) | ATP + CoA + octadecynoate → PPi + AMP + Octadecynoyl-CoA | cytosol | 6.2.1.2, 6.2.1.3 | CP000822_1_2785 or CP000822_1_983 | -
acyl-coenzyme A ligase | ATP + CoA + ocdca → PPi + H+ + AMP + strcoa | cytosol | 6.2.1.2, 6.2.1.3 | CP000822_1_2785 or CP000822_1_983 | -
acyl-coenzyme A ligase | ATP + CoA + ddca → PPi + H+ + AMP + Lauroyl-CoA | cytosol | 6.2.1.2, 6.2.1.3 | CP000822_1_2785 or CP000822_1_983 | -
fatty-acid--CoA ligase (decanoate), peroxisomal | ATP + CoA + Decanoate → PPi + H+ + AMP + Decanoyl-CoA | cytosol | 6.2.1.2, 6.2.1.3 | CP000822_1_2785 or CP000822_1_983 | -
fatty-acid--CoA ligase (Iso-C16:1) | ATP + CoA + Fatty acid (Iso-C16:1) ⇌ PPi + H+ + AMP + Iso-C16:1 CoA | cytosol | 6.2.1.2, 6.2.1.3 | CP000822_1_2785 or CP000822_1_983 | -
fatty-acid--CoA ligase (anteiso-C17:1) | ATP + CoA + Fatty acid (Anteiso-C17:1) ⇌ PPi + H+ + AMP + Anteiso-C17:1 CoA | cytosol | 6.2.1.2, 6.2.1.3 | CP000822_1_2785 or CP000822_1_983 | -
fatty-acid--CoA ligase (Iso-C17:1) | ATP + CoA + Fatty acid (Iso-C17:1) ⇌ PPi + H+ + AMP + Iso-C17:1 CoA | cytosol | 6.2.1.2, 6.2.1.3 | CP000822_1_2785 or CP000822_1_983 | -
fatty-acid--CoA ligase (Iso-C14:0) | ATP + CoA + fa1 → PPi + AMP + Iso-C14:0 CoA | cytosol | 6.2.1.2, 6.2.1.3 | CP000822_1_2785 or CP000822_1_983 | -
fatty-acid--CoA ligase (anteiso-C15:0) | ATP + CoA + fa4 → PPi + AMP + Anteiso-C15:0 CoA | cytosol | 6.2.1.2, 6.2.1.3 | CP000822_1_2785 or CP000822_1_983 | -
fatty-acid--CoA ligase (Iso-C15:0) | ATP + CoA + fa3 → PPi + AMP + Iso-C15:0 CoA | cytosol | 6.2.1.2, 6.2.1.3 | CP000822_1_2785 or CP000822_1_983 | -
fatty-acid--CoA ligase (Iso-C16:0) | ATP + CoA + fa6 → PPi + AMP + Iso-C16:0 CoA | cytosol | 6.2.1.2, 6.2.1.3 | CP000822_1_2785 or CP000822_1_983 | -
fatty-acid--CoA ligase (Iso-C17:0) | ATP + CoA + fa11 → PPi + AMP + Iso-C17:0 CoA | cytosol | 6.2.1.2, 6.2.1.3 | CP000822_1_2785 or CP000822_1_983 | -
acyl coa transferase (c18:1(c9)) | ATP + CoA + Oleate → PPi + H+ + AMP + cis-octadec-9-enoyl-coa | cytosol | 6.2.1.2, 6.2.1.3 | CP000822_1_2785 or CP000822_1_983 | -
3-Hydroxy-2-methylpropanoate:NAD+ oxidoreductase | NAD + (2R)-3-hydroxy-2-methylpropanoate ⇌ H+ + NADH + (2S)-2-methyl-3-oxopropanoate | cytosol | 1.1.1.35 | CP000822_1_155 or CP000822_1_370 or CP000822_1_722 | -

Genes: CP000822_1_154, CP000822_1_3508, CP000822_1_369, CP000822_1_457, CP000822_1_2785, CP000822_1_983, CP000822_1_2470, CP000822_1_155, CP000822_1_370, CP000822_1_722, CP000822_1_3039

Subsystem: oleate beta-oxidation